One subsystem of The Consensus Genome-Scale Metabolic Model of Yeast (hongzhonglu/digital_cell_course), a genome-scale metabolic model of Saccharomyces cerevisiae S288C: 308 reactions and 22 genes (part 1 of 3).

reaction | equation | compartment | EC | gene rule | PMID
alcohol dehydrogenase (glycerol, NADP) | D-glyceraldehyde + H+ + NADPH => glycerol + NADP(+) | cytoplasm | 1.1.1.-, 1.1.1.21 | YPR1 or GRE3 | 12210903
dihydroxyacetone kinase | ATP + glycerone => ADP + dihydroxyacetone phosphate + H+ | cytoplasm | 2.7.1.28, 2.7.1.29 | DAK2 or DAK1 | -
glycerol-3-phosphatase | glycerol 3-phosphate + H2O => glycerol + phosphate | cytoplasm | 3.1.3.21 | GPP2 or GPP1 | -
glycerol-3-phosphate acyltransferase (16:0), ER membrane | 2 H+ + palmitoyl-CoA + glycerol 3-phosphate => CoA + 1-acyl-sn-glycerol 3-phosphate (16:0) | endoplasmic reticulum membrane | 2.3.1.15, 2.3.1.42 | SCT1 or GPT2 | 22345606
1-acyl-sn-glycerol-3-phosphate acyltransferase (1-16:0, 2-16:1), ER membrane | palmitoleoyl-CoA(4-) + 1-acyl-sn-glycerol 3-phosphate (16:0) => CoA + phosphatidate (1-16:0, 2-16:1) | endoplasmic reticulum membrane | 2.3.1.23, 2.3.1.51 | ALE1 | 22345606
PA phosphatase (1-16:0, 2-16:1), ER membrane | H2O + phosphatidate (1-16:0, 2-16:1) => 2 H+ + phosphate + diglyceride (1-16:0, 2-16:1) | endoplasmic reticulum membrane | 3.1.3.4 | PAH1 | 22345606
diacylglycerol acyltransferase (1-16:0, 2-16:1, 3-16:0), ER membrane | palmitoyl-CoA + diglyceride (1-16:0, 2-16:1) => CoA + triglyceride (1-16:0, 2-16:1, 3-16:0) | endoplasmic reticulum membrane | 2.3.1.20, 2.3.1.22, 2.3.1.26 | ARE1 or ARE2 or DGA1 | 22345606
diacylglycerol acyltransferase (1-16:0, 2-16:1, 3-16:1), ER membrane | palmitoleoyl-CoA(4-) + diglyceride (1-16:0, 2-16:1) => CoA + triglyceride (1-16:0, 2-16:1, 3-16:1) | endoplasmic reticulum membrane | 2.3.1.20, 2.3.1.22, 2.3.1.26 | ARE1 or ARE2 or DGA1 | 22345606
PE (1-16:0, 2-16:1) diacylglycerol (1-16:0, 2-16:1) acyltransferase, ER membrane | diglyceride (1-16:0, 2-16:1) + phosphatidylethanolamine (1-16:0, 2-16:1) <=> triglyceride (1-16:0, 2-16:1, 3-16:1) + 1-acylglycerophosphoethanolamine (16:0) | endoplasmic reticulum membrane | 2.3.1.158 | LRO1 | 22345606
PE (1-16:1, 2-16:1) diacylglycerol (1-16:0, 2-16:1) acyltransferase, ER membrane | diglyceride (1-16:0, 2-16:1) + phosphatidylethanolamine (1-16:1, 2-16:1) <=> triglyceride (1-16:0, 2-16:1, 3-16:1) + 1-acylglycerophosphoethanolamine (16:1) | endoplasmic reticulum membrane | 2.3.1.158 | LRO1 | 22345606
PE (1-18:0, 2-16:1) diacylglycerol (1-16:0, 2-16:1) acyltransferase, ER membrane | diglyceride (1-16:0, 2-16:1) + phosphatidylethanolamine (1-18:0, 2-16:1) <=> triglyceride (1-16:0, 2-16:1, 3-16:1) + 1-acylglycerophosphoethanolamine (18:0) | endoplasmic reticulum membrane | 2.3.1.158 | LRO1 | 22345606
PE (1-18:1, 2-16:1) diacylglycerol (1-16:0, 2-16:1) acyltransferase, ER membrane | diglyceride (1-16:0, 2-16:1) + phosphatidylethanolamine (1-18:1, 2-16:1) <=> triglyceride (1-16:0, 2-16:1, 3-16:1) + 1-acylglycerophosphoethanolamine (18:1) | endoplasmic reticulum membrane | 2.3.1.158 | LRO1 | 22345606
PC (1-16:0, 2-16:1) diacylglycerol (1-16:0, 2-16:1) acyltransferase, ER membrane | diglyceride (1-16:0, 2-16:1) + phosphatidylcholine (1-16:0, 2-16:1) <=> triglyceride (1-16:0, 2-16:1, 3-16:1) + 1-acylglycerophosphocholine (16:0) | endoplasmic reticulum membrane | 2.3.1.158 | LRO1 | 22345606
PC (1-16:1, 2-16:1) diacylglycerol (1-16:0, 2-16:1) acyltransferase, ER membrane | diglyceride (1-16:0, 2-16:1) + phosphatidylcholine (1-16:1, 2-16:1) <=> triglyceride (1-16:0, 2-16:1, 3-16:1) + 1-acylglycerophosphocholine (16:1) | endoplasmic reticulum membrane | 2.3.1.158 | LRO1 | 22345606
PC (1-18:0, 2-16:1) diacylglycerol (1-16:0, 2-16:1) acyltransferase, ER membrane | diglyceride (1-16:0, 2-16:1) + phosphatidylcholine (1-18:0, 2-16:1) <=> triglyceride (1-16:0, 2-16:1, 3-16:1) + 1-acylglycerophosphocholine (18:0) | endoplasmic reticulum membrane | 2.3.1.158 | LRO1 | 22345606
PC (1-18:1, 2-16:1) diacylglycerol (1-16:0, 2-16:1) acyltransferase, ER membrane | diglyceride (1-16:0, 2-16:1) + phosphatidylcholine (1-18:1, 2-16:1) <=> triglyceride (1-16:0, 2-16:1, 3-16:1) + 1-acylglycerophosphocholine (18:1) | endoplasmic reticulum membrane | 2.3.1.158 | LRO1 | 22345606
PC (1-18:1, 2-18:1) diacylglycerol (1-16:0, 2-16:1) acyltransferase, ER membrane | diglyceride (1-16:0, 2-16:1) + phosphatidylcholine (1-18:1, 2-18:1) <=> triglyceride (1-16:0, 2-16:1, 3-18:1) + 1-acylglycerophosphocholine (18:1) | endoplasmic reticulum membrane | 2.3.1.158 | LRO1 | 22345606
PE (1-16:0, 2-18:1) diacylglycerol (1-16:0, 2-16:1) acyltransferase, ER membrane | diglyceride (1-16:0, 2-16:1) + phosphatidylethanolamine (1-16:0, 2-18:1) <=> triglyceride (1-16:0, 2-16:1, 3-18:1) + 1-acylglycerophosphoethanolamine (16:0) | endoplasmic reticulum membrane | 2.3.1.158 | LRO1 | 22345606
PE (1-16:1, 2-18:1) diacylglycerol (1-16:0, 2-16:1) acyltransferase, ER membrane | diglyceride (1-16:0, 2-16:1) + phosphatidylethanolamine (1-16:1, 2-18:1) <=> triglyceride (1-16:0, 2-16:1, 3-18:1) + 1-acylglycerophosphoethanolamine (16:1) | endoplasmic reticulum membrane | 2.3.1.158 | LRO1 | 22345606
PE (1-18:0, 2-18:1) diacylglycerol (1-16:0, 2-16:1) acyltransferase, ER membrane | diglyceride (1-16:0, 2-16:1) + phosphatidylethanolamine (1-18:0, 2-18:1) <=> triglyceride (1-16:0, 2-16:1, 3-18:1) + 1-acylglycerophosphoethanolamine (18:0) | endoplasmic reticulum membrane | 2.3.1.158 | LRO1 | 22345606
PE (1-18:1, 2-18:1) diacylglycerol (1-16:0, 2-16:1) acyltransferase, ER membrane | diglyceride (1-16:0, 2-16:1) + phosphatidylethanolamine (1-18:1, 2-18:1) <=> triglyceride (1-16:0, 2-16:1, 3-18:1) + 1-acylglycerophosphoethanolamine (18:1) | endoplasmic reticulum membrane | 2.3.1.158 | LRO1 | 22345606
PC (1-16:0, 2-18:1) diacylglycerol (1-16:0, 2-16:1) acyltransferase, ER membrane | diglyceride (1-16:0, 2-16:1) + phosphatidylcholine (1-16:0, 2-18:1) <=> triglyceride (1-16:0, 2-16:1, 3-18:1) + 1-acylglycerophosphocholine (16:0) | endoplasmic reticulum membrane | 2.3.1.158 | LRO1 | 22345606
PC (1-16:1, 2-18:1) diacylglycerol (1-16:0, 2-16:1) acyltransferase, ER membrane | diglyceride (1-16:0, 2-16:1) + phosphatidylcholine (1-16:1, 2-18:1) <=> triglyceride (1-16:0, 2-16:1, 3-18:1) + 1-acylglycerophosphocholine (16:1) | endoplasmic reticulum membrane | 2.3.1.158 | LRO1 | 22345606
PC (1-18:0, 2-18:1) diacylglycerol (1-16:0, 2-16:1) acyltransferase, ER membrane | diglyceride (1-16:0, 2-16:1) + phosphatidylcholine (1-18:0, 2-18:1) <=> triglyceride (1-16:0, 2-16:1, 3-18:1) + 1-acylglycerophosphocholine (18:0) | endoplasmic reticulum membrane | 2.3.1.158 | LRO1 | 22345606
PC (1-18:0, 2-16:1) diacylglycerol (1-16:1, 2-16:1) acyltransferase, ER membrane | diglyceride (1-16:1, 2-16:1) + phosphatidylcholine (1-18:0, 2-16:1) <=> triglyceride (1-16:1, 2-16:1, 3-16:1) + 1-acylglycerophosphocholine (18:0) | endoplasmic reticulum membrane | 2.3.1.158 | LRO1 | 22345606
PE (1-16:0, 2-16:1) diacylglycerol (1-16:1, 2-16:1) acyltransferase, ER membrane | diglyceride (1-16:1, 2-16:1) + phosphatidylethanolamine (1-16:0, 2-16:1) <=> triglyceride (1-16:1, 2-16:1, 3-16:1) + 1-acylglycerophosphoethanolamine (16:0) | endoplasmic reticulum membrane | 2.3.1.158 | LRO1 | 22345606
PE (1-16:1, 2-16:1) diacylglycerol (1-16:1, 2-16:1) acyltransferase, ER membrane | diglyceride (1-16:1, 2-16:1) + phosphatidylethanolamine (1-16:1, 2-16:1) <=> triglyceride (1-16:1, 2-16:1, 3-16:1) + 1-acylglycerophosphoethanolamine (16:1) | endoplasmic reticulum membrane | 2.3.1.158 | LRO1 | 22345606
PE (1-18:0, 2-16:1) diacylglycerol (1-16:1, 2-16:1) acyltransferase, ER membrane | diglyceride (1-16:1, 2-16:1) + phosphatidylethanolamine (1-18:0, 2-16:1) <=> triglyceride (1-16:1, 2-16:1, 3-16:1) + 1-acylglycerophosphoethanolamine (18:0) | endoplasmic reticulum membrane | 2.3.1.158 | LRO1 | 22345606
PE (1-18:1, 2-16:1) diacylglycerol (1-16:1, 2-16:1) acyltransferase, ER membrane | diglyceride (1-16:1, 2-16:1) + phosphatidylethanolamine (1-18:1, 2-16:1) <=> triglyceride (1-16:1, 2-16:1, 3-16:1) + 1-acylglycerophosphoethanolamine (18:1) | endoplasmic reticulum membrane | 2.3.1.158 | LRO1 | 22345606
PC (1-16:0, 2-16:1) diacylglycerol (1-16:1, 2-16:1) acyltransferase, ER membrane | diglyceride (1-16:1, 2-16:1) + phosphatidylcholine (1-16:0, 2-16:1) <=> triglyceride (1-16:1, 2-16:1, 3-16:1) + 1-acylglycerophosphocholine (16:0) | endoplasmic reticulum membrane | 2.3.1.158 | LRO1 | 22345606
PC (1-16:1, 2-16:1) diacylglycerol (1-16:1, 2-16:1) acyltransferase, ER membrane | diglyceride (1-16:1, 2-16:1) + phosphatidylcholine (1-16:1, 2-16:1) <=> triglyceride (1-16:1, 2-16:1, 3-16:1) + 1-acylglycerophosphocholine (16:1) | endoplasmic reticulum membrane | 2.3.1.158 | LRO1 | 22345606
PC (1-18:1, 2-16:1) diacylglycerol (1-16:1, 2-16:1) acyltransferase, ER membrane | diglyceride (1-16:1, 2-16:1) + phosphatidylcholine (1-18:1, 2-16:1) <=> triglyceride (1-16:1, 2-16:1, 3-16:1) + 1-acylglycerophosphocholine (18:1) | endoplasmic reticulum membrane | 2.3.1.158 | LRO1 | 22345606
PC (1-18:1, 2-18:1) diacylglycerol (1-16:1, 2-16:1) acyltransferase, ER membrane | diglyceride (1-16:1, 2-16:1) + phosphatidylcholine (1-18:1, 2-18:1) <=> triglyceride (1-16:1, 2-16:1, 3-18:1) + 1-acylglycerophosphocholine (18:1) | endoplasmic reticulum membrane | 2.3.1.158 | LRO1 | 22345606
PE (1-16:0, 2-18:1) diacylglycerol (1-16:1, 2-16:1) acyltransferase, ER membrane | diglyceride (1-16:1, 2-16:1) + phosphatidylethanolamine (1-16:0, 2-18:1) <=> triglyceride (1-16:1, 2-16:1, 3-18:1) + 1-acylglycerophosphoethanolamine (16:0) | endoplasmic reticulum membrane | 2.3.1.158 | LRO1 | 22345606
PE (1-16:1, 2-18:1) diacylglycerol (1-16:1, 2-16:1) acyltransferase, ER membrane | diglyceride (1-16:1, 2-16:1) + phosphatidylethanolamine (1-16:1, 2-18:1) <=> triglyceride (1-16:1, 2-16:1, 3-18:1) + 1-acylglycerophosphoethanolamine (16:1) | endoplasmic reticulum membrane | 2.3.1.158 | LRO1 | 22345606
PE (1-18:0, 2-18:1) diacylglycerol (1-16:1, 2-16:1) acyltransferase, ER membrane | diglyceride (1-16:1, 2-16:1) + phosphatidylethanolamine (1-18:0, 2-18:1) <=> triglyceride (1-16:1, 2-16:1, 3-18:1) + 1-acylglycerophosphoethanolamine (18:0) | endoplasmic reticulum membrane | 2.3.1.158 | LRO1 | 22345606
PE (1-18:1, 2-18:1) diacylglycerol (1-16:1, 2-16:1) acyltransferase, ER membrane | diglyceride (1-16:1, 2-16:1) + phosphatidylethanolamine (1-18:1, 2-18:1) <=> triglyceride (1-16:1, 2-16:1, 3-18:1) + 1-acylglycerophosphoethanolamine (18:1) | endoplasmic reticulum membrane | 2.3.1.158 | LRO1 | 22345606
PC (1-16:0, 2-18:1) diacylglycerol (1-16:1, 2-16:1) acyltransferase, ER membrane | diglyceride (1-16:1, 2-16:1) + phosphatidylcholine (1-16:0, 2-18:1) <=> triglyceride (1-16:1, 2-16:1, 3-18:1) + 1-acylglycerophosphocholine (16:0) | endoplasmic reticulum membrane | 2.3.1.158 | LRO1 | 22345606
PC (1-16:1, 2-18:1) diacylglycerol (1-16:1, 2-16:1) acyltransferase, ER membrane | diglyceride (1-16:1, 2-16:1) + phosphatidylcholine (1-16:1, 2-18:1) <=> triglyceride (1-16:1, 2-16:1, 3-18:1) + 1-acylglycerophosphocholine (16:1) | endoplasmic reticulum membrane | 2.3.1.158 | LRO1 | 22345606
PC (1-18:0, 2-18:1) diacylglycerol (1-16:1, 2-16:1) acyltransferase, ER membrane | diglyceride (1-16:1, 2-16:1) + phosphatidylcholine (1-18:0, 2-18:1) <=> triglyceride (1-16:1, 2-16:1, 3-18:1) + 1-acylglycerophosphocholine (18:0) | endoplasmic reticulum membrane | 2.3.1.158 | LRO1 | 22345606
PC (1-18:0, 2-16:1) diacylglycerol (1-18:0, 2-16:1) acyltransferase, ER membrane | diglyceride (1-18:0, 2-16:1) + phosphatidylcholine (1-18:0, 2-16:1) <=> triglyceride (1-18:0, 2-16:1, 3-16:1) + 1-acylglycerophosphocholine (18:0) | endoplasmic reticulum membrane | 2.3.1.158 | LRO1 | 22345606
PE (1-16:0, 2-16:1) diacylglycerol (1-18:0, 2-16:1) acyltransferase, ER membrane | diglyceride (1-18:0, 2-16:1) + phosphatidylethanolamine (1-16:0, 2-16:1) <=> triglyceride (1-18:0, 2-16:1, 3-16:1) + 1-acylglycerophosphoethanolamine (16:0) | endoplasmic reticulum membrane | 2.3.1.158 | LRO1 | 22345606
PE (1-16:1, 2-16:1) diacylglycerol (1-18:0, 2-16:1) acyltransferase, ER membrane | diglyceride (1-18:0, 2-16:1) + phosphatidylethanolamine (1-16:1, 2-16:1) <=> triglyceride (1-18:0, 2-16:1, 3-16:1) + 1-acylglycerophosphoethanolamine (16:1) | endoplasmic reticulum membrane | 2.3.1.158 | LRO1 | 22345606
PE (1-18:0, 2-16:1) diacylglycerol (1-18:0, 2-16:1) acyltransferase, ER membrane | diglyceride (1-18:0, 2-16:1) + phosphatidylethanolamine (1-18:0, 2-16:1) <=> triglyceride (1-18:0, 2-16:1, 3-16:1) + 1-acylglycerophosphoethanolamine (18:0) | endoplasmic reticulum membrane | 2.3.1.158 | LRO1 | 22345606
PE (1-18:1, 2-16:1) diacylglycerol (1-18:0, 2-16:1) acyltransferase, ER membrane | diglyceride (1-18:0, 2-16:1) + phosphatidylethanolamine (1-18:1, 2-16:1) <=> triglyceride (1-18:0, 2-16:1, 3-16:1) + 1-acylglycerophosphoethanolamine (18:1) | endoplasmic reticulum membrane | 2.3.1.158 | LRO1 | 22345606
PC (1-16:0, 2-16:1) diacylglycerol (1-18:0, 2-16:1) acyltransferase, ER membrane | diglyceride (1-18:0, 2-16:1) + phosphatidylcholine (1-16:0, 2-16:1) <=> triglyceride (1-18:0, 2-16:1, 3-16:1) + 1-acylglycerophosphocholine (16:0) | endoplasmic reticulum membrane | 2.3.1.158 | LRO1 | 22345606
PC (1-16:1, 2-16:1) diacylglycerol (1-18:0, 2-16:1) acyltransferase, ER membrane | diglyceride (1-18:0, 2-16:1) + phosphatidylcholine (1-16:1, 2-16:1) <=> triglyceride (1-18:0, 2-16:1, 3-16:1) + 1-acylglycerophosphocholine (16:1) | endoplasmic reticulum membrane | 2.3.1.158 | LRO1 | 22345606
PC (1-18:1, 2-16:1) diacylglycerol (1-18:0, 2-16:1) acyltransferase, ER membrane | diglyceride (1-18:0, 2-16:1) + phosphatidylcholine (1-18:1, 2-16:1) <=> triglyceride (1-18:0, 2-16:1, 3-16:1) + 1-acylglycerophosphocholine (18:1) | endoplasmic reticulum membrane | 2.3.1.158 | LRO1 | 22345606
PC (1-18:1, 2-18:1) diacylglycerol (1-18:0, 2-16:1) acyltransferase, ER membrane | diglyceride (1-18:0, 2-16:1) + phosphatidylcholine (1-18:1, 2-18:1) <=> triglyceride (1-18:0, 2-16:1, 3-18:1) + 1-acylglycerophosphocholine (18:1) | endoplasmic reticulum membrane | 2.3.1.158 | LRO1 | 22345606
PE (1-16:0, 2-18:1) diacylglycerol (1-18:0, 2-16:1) acyltransferase, ER membrane | diglyceride (1-18:0, 2-16:1) + phosphatidylethanolamine (1-16:0, 2-18:1) <=> triglyceride (1-18:0, 2-16:1, 3-18:1) + 1-acylglycerophosphoethanolamine (16:0) | endoplasmic reticulum membrane | 2.3.1.158 | LRO1 | 22345606
PE (1-16:1, 2-18:1) diacylglycerol (1-18:0, 2-16:1) acyltransferase, ER membrane | diglyceride (1-18:0, 2-16:1) + phosphatidylethanolamine (1-16:1, 2-18:1) <=> triglyceride (1-18:0, 2-16:1, 3-18:1) + 1-acylglycerophosphoethanolamine (16:1) | endoplasmic reticulum membrane | 2.3.1.158 | LRO1 | 22345606
PE (1-18:0, 2-18:1) diacylglycerol (1-18:0, 2-16:1) acyltransferase, ER membrane | diglyceride (1-18:0, 2-16:1) + phosphatidylethanolamine (1-18:0, 2-18:1) <=> triglyceride (1-18:0, 2-16:1, 3-18:1) + 1-acylglycerophosphoethanolamine (18:0) | endoplasmic reticulum membrane | 2.3.1.158 | LRO1 | 22345606
PE (1-18:1, 2-18:1) diacylglycerol (1-18:0, 2-16:1) acyltransferase, ER membrane | diglyceride (1-18:0, 2-16:1) + phosphatidylethanolamine (1-18:1, 2-18:1) <=> triglyceride (1-18:0, 2-16:1, 3-18:1) + 1-acylglycerophosphoethanolamine (18:1) | endoplasmic reticulum membrane | 2.3.1.158 | LRO1 | 22345606
PC (1-16:0, 2-18:1) diacylglycerol (1-18:0, 2-16:1) acyltransferase, ER membrane | diglyceride (1-18:0, 2-16:1) + phosphatidylcholine (1-16:0, 2-18:1) <=> triglyceride (1-18:0, 2-16:1, 3-18:1) + 1-acylglycerophosphocholine (16:0) | endoplasmic reticulum membrane | 2.3.1.158 | LRO1 | 22345606
PC (1-16:1, 2-18:1) diacylglycerol (1-18:0, 2-16:1) acyltransferase, ER membrane | diglyceride (1-18:0, 2-16:1) + phosphatidylcholine (1-16:1, 2-18:1) <=> triglyceride (1-18:0, 2-16:1, 3-18:1) + 1-acylglycerophosphocholine (16:1) | endoplasmic reticulum membrane | 2.3.1.158 | LRO1 | 22345606
PC (1-18:0, 2-18:1) diacylglycerol (1-18:0, 2-16:1) acyltransferase, ER membrane | diglyceride (1-18:0, 2-16:1) + phosphatidylcholine (1-18:0, 2-18:1) <=> triglyceride (1-18:0, 2-16:1, 3-18:1) + 1-acylglycerophosphocholine (18:0) | endoplasmic reticulum membrane | 2.3.1.158 | LRO1 | 22345606
PC (1-18:0, 2-16:1) diacylglycerol (1-18:1, 2-16:1) acyltransferase, ER membrane | diglyceride (1-18:1, 2-16:1) + phosphatidylcholine (1-18:0, 2-16:1) <=> triglyceride (1-18:1, 2-16:1, 3-16:1) + 1-acylglycerophosphocholine (18:0) | endoplasmic reticulum membrane | 2.3.1.158 | LRO1 | 22345606
PE (1-16:0, 2-16:1) diacylglycerol (1-18:1, 2-16:1) acyltransferase, ER membrane | diglyceride (1-18:1, 2-16:1) + phosphatidylethanolamine (1-16:0, 2-16:1) <=> triglyceride (1-18:1, 2-16:1, 3-16:1) + 1-acylglycerophosphoethanolamine (16:0) | endoplasmic reticulum membrane | 2.3.1.158 | LRO1 | 22345606
PE (1-16:1, 2-16:1) diacylglycerol (1-18:1, 2-16:1) acyltransferase, ER membrane | diglyceride (1-18:1, 2-16:1) + phosphatidylethanolamine (1-16:1, 2-16:1) <=> triglyceride (1-18:1, 2-16:1, 3-16:1) + 1-acylglycerophosphoethanolamine (16:1) | endoplasmic reticulum membrane | 2.3.1.158 | LRO1 | 22345606
PE (1-18:0, 2-16:1) diacylglycerol (1-18:1, 2-16:1) acyltransferase, ER membrane | diglyceride (1-18:1, 2-16:1) + phosphatidylethanolamine (1-18:0, 2-16:1) <=> triglyceride (1-18:1, 2-16:1, 3-16:1) + 1-acylglycerophosphoethanolamine (18:0) | endoplasmic reticulum membrane | 2.3.1.158 | LRO1 | 22345606
PE (1-18:1, 2-16:1) diacylglycerol (1-18:1, 2-16:1) acyltransferase, ER membrane | diglyceride (1-18:1, 2-16:1) + phosphatidylethanolamine (1-18:1, 2-16:1) <=> triglyceride (1-18:1, 2-16:1, 3-16:1) + 1-acylglycerophosphoethanolamine (18:1) | endoplasmic reticulum membrane | 2.3.1.158 | LRO1 | 22345606
PC (1-16:0, 2-16:1) diacylglycerol (1-18:1, 2-16:1) acyltransferase, ER membrane | diglyceride (1-18:1, 2-16:1) + phosphatidylcholine (1-16:0, 2-16:1) <=> triglyceride (1-18:1, 2-16:1, 3-16:1) + 1-acylglycerophosphocholine (16:0) | endoplasmic reticulum membrane | 2.3.1.158 | LRO1 | 22345606
PC (1-16:1, 2-16:1) diacylglycerol (1-18:1, 2-16:1) acyltransferase, ER membrane | diglyceride (1-18:1, 2-16:1) + phosphatidylcholine (1-16:1, 2-16:1) <=> triglyceride (1-18:1, 2-16:1, 3-16:1) + 1-acylglycerophosphocholine (16:1) | endoplasmic reticulum membrane | 2.3.1.158 | LRO1 | 22345606
PC (1-18:1, 2-16:1) diacylglycerol (1-18:1, 2-16:1) acyltransferase, ER membrane | diglyceride (1-18:1, 2-16:1) + phosphatidylcholine (1-18:1, 2-16:1) <=> triglyceride (1-18:1, 2-16:1, 3-16:1) + 1-acylglycerophosphocholine (18:1) | endoplasmic reticulum membrane | 2.3.1.158 | LRO1 | 22345606
PC (1-18:1, 2-18:1) diacylglycerol (1-18:1, 2-16:1) acyltransferase, ER membrane | diglyceride (1-18:1, 2-16:1) + phosphatidylcholine (1-18:1, 2-18:1) <=> triglyceride (1-18:1, 2-16:1, 3-18:1) + 1-acylglycerophosphocholine (18:1) | endoplasmic reticulum membrane | 2.3.1.158 | LRO1 | 22345606
PE (1-16:0, 2-18:1) diacylglycerol (1-18:1, 2-16:1) acyltransferase, ER membrane | diglyceride (1-18:1, 2-16:1) + phosphatidylethanolamine (1-16:0, 2-18:1) <=> triglyceride (1-18:1, 2-16:1, 3-18:1) + 1-acylglycerophosphoethanolamine (16:0) | endoplasmic reticulum membrane | 2.3.1.158 | LRO1 | 22345606
PE (1-16:1, 2-18:1) diacylglycerol (1-18:1, 2-16:1) acyltransferase, ER membrane | diglyceride (1-18:1, 2-16:1) + phosphatidylethanolamine (1-16:1, 2-18:1) <=> triglyceride (1-18:1, 2-16:1, 3-18:1) + 1-acylglycerophosphoethanolamine (16:1) | endoplasmic reticulum membrane | 2.3.1.158 | LRO1 | 22345606
PE (1-18:0, 2-18:1) diacylglycerol (1-18:1, 2-16:1) acyltransferase, ER membrane | diglyceride (1-18:1, 2-16:1) + phosphatidylethanolamine (1-18:0, 2-18:1) <=> triglyceride (1-18:1, 2-16:1, 3-18:1) + 1-acylglycerophosphoethanolamine (18:0) | endoplasmic reticulum membrane | 2.3.1.158 | LRO1 | 22345606
PE (1-18:1, 2-18:1) diacylglycerol (1-18:1, 2-16:1) acyltransferase, ER membrane | diglyceride (1-18:1, 2-16:1) + phosphatidylethanolamine (1-18:1, 2-18:1) <=> triglyceride (1-18:1, 2-16:1, 3-18:1) + 1-acylglycerophosphoethanolamine (18:1) | endoplasmic reticulum membrane | 2.3.1.158 | LRO1 | 22345606
PC (1-16:0, 2-18:1) diacylglycerol (1-18:1, 2-16:1) acyltransferase, ER membrane | diglyceride (1-18:1, 2-16:1) + phosphatidylcholine (1-16:0, 2-18:1) <=> triglyceride (1-18:1, 2-16:1, 3-18:1) + 1-acylglycerophosphocholine (16:0) | endoplasmic reticulum membrane | 2.3.1.158 | LRO1 | 22345606
PC (1-16:1, 2-18:1) diacylglycerol (1-18:1, 2-16:1) acyltransferase, ER membrane | diglyceride (1-18:1, 2-16:1) + phosphatidylcholine (1-16:1, 2-18:1) <=> triglyceride (1-18:1, 2-16:1, 3-18:1) + 1-acylglycerophosphocholine (16:1) | endoplasmic reticulum membrane | 2.3.1.158 | LRO1 | 22345606
PC (1-18:0, 2-18:1) diacylglycerol (1-18:1, 2-16:1) acyltransferase, ER membrane | diglyceride (1-18:1, 2-16:1) + phosphatidylcholine (1-18:0, 2-18:1) <=> triglyceride (1-18:1, 2-16:1, 3-18:1) + 1-acylglycerophosphocholine (18:0) | endoplasmic reticulum membrane | 2.3.1.158 | LRO1 | 22345606
PC (1-18:0, 2-16:1) diacylglycerol (1-16:0, 2-18:1) acyltransferase, ER membrane | diglyceride (1-16:0, 2-18:1) + phosphatidylcholine (1-18:0, 2-16:1) <=> triglyceride (1-16:0, 2-18:1, 3-16:1) + 1-acylglycerophosphocholine (18:0) | endoplasmic reticulum membrane | 2.3.1.158 | LRO1 | 22345606
PE (1-16:0, 2-16:1) diacylglycerol (1-16:0, 2-18:1) acyltransferase, ER membrane | diglyceride (1-16:0, 2-18:1) + phosphatidylethanolamine (1-16:0, 2-16:1) <=> triglyceride (1-16:0, 2-18:1, 3-16:1) + 1-acylglycerophosphoethanolamine (16:0) | endoplasmic reticulum membrane | 2.3.1.158 | LRO1 | 22345606
PE (1-16:1, 2-16:1) diacylglycerol (1-16:0, 2-18:1) acyltransferase, ER membrane | diglyceride (1-16:0, 2-18:1) + phosphatidylethanolamine (1-16:1, 2-16:1) <=> triglyceride (1-16:0, 2-18:1, 3-16:1) + 1-acylglycerophosphoethanolamine (16:1) | endoplasmic reticulum membrane | 2.3.1.158 | LRO1 | 22345606
PE (1-18:0, 2-16:1) diacylglycerol (1-16:0, 2-18:1) acyltransferase, ER membrane | diglyceride (1-16:0, 2-18:1) + phosphatidylethanolamine (1-18:0, 2-16:1) <=> triglyceride (1-16:0, 2-18:1, 3-16:1) + 1-acylglycerophosphoethanolamine (18:0) | endoplasmic reticulum membrane | 2.3.1.158 | LRO1 | 22345606
PE (1-18:1, 2-16:1) diacylglycerol (1-16:0, 2-18:1) acyltransferase, ER membrane | diglyceride (1-16:0, 2-18:1) + phosphatidylethanolamine (1-18:1, 2-16:1) <=> triglyceride (1-16:0, 2-18:1, 3-16:1) + 1-acylglycerophosphoethanolamine (18:1) | endoplasmic reticulum membrane | 2.3.1.158 | LRO1 | 22345606
PC (1-16:0, 2-16:1) diacylglycerol (1-16:0, 2-18:1) acyltransferase, ER membrane | diglyceride (1-16:0, 2-18:1) + phosphatidylcholine (1-16:0, 2-16:1) <=> triglyceride (1-16:0, 2-18:1, 3-16:1) + 1-acylglycerophosphocholine (16:0) | endoplasmic reticulum membrane | 2.3.1.158 | LRO1 | 22345606
PC (1-16:1, 2-16:1) diacylglycerol (1-16:0, 2-18:1) acyltransferase, ER membrane | diglyceride (1-16:0, 2-18:1) + phosphatidylcholine (1-16:1, 2-16:1) <=> triglyceride (1-16:0, 2-18:1, 3-16:1) + 1-acylglycerophosphocholine (16:1) | endoplasmic reticulum membrane | 2.3.1.158 | LRO1 | 22345606
PC (1-18:1, 2-16:1) diacylglycerol (1-16:0, 2-18:1) acyltransferase, ER membrane | diglyceride (1-16:0, 2-18:1) + phosphatidylcholine (1-18:1, 2-16:1) <=> triglyceride (1-16:0, 2-18:1, 3-16:1) + 1-acylglycerophosphocholine (18:1) | endoplasmic reticulum membrane | 2.3.1.158 | LRO1 | 22345606
PC (1-18:1, 2-18:1) diacylglycerol (1-16:0, 2-18:1) acyltransferase, ER membrane | diglyceride (1-16:0, 2-18:1) + phosphatidylcholine (1-18:1, 2-18:1) <=> triglyceride (1-16:0, 2-18:1, 3-18:1) + 1-acylglycerophosphocholine (18:1) | endoplasmic reticulum membrane | 2.3.1.158 | LRO1 | 22345606
PE (1-16:0, 2-18:1) diacylglycerol (1-16:0, 2-18:1) acyltransferase, ER membrane | diglyceride (1-16:0, 2-18:1) + phosphatidylethanolamine (1-16:0, 2-18:1) <=> triglyceride (1-16:0, 2-18:1, 3-18:1) + 1-acylglycerophosphoethanolamine (16:0) | endoplasmic reticulum membrane | 2.3.1.158 | LRO1 | 22345606
PE (1-16:1, 2-18:1) diacylglycerol (1-16:0, 2-18:1) acyltransferase, ER membrane | diglyceride (1-16:0, 2-18:1) + phosphatidylethanolamine (1-16:1, 2-18:1) <=> triglyceride (1-16:0, 2-18:1, 3-18:1) + 1-acylglycerophosphoethanolamine (16:1) | endoplasmic reticulum membrane | 2.3.1.158 | LRO1 | 22345606
PE (1-18:0, 2-18:1) diacylglycerol (1-16:0, 2-18:1) acyltransferase, ER membrane | diglyceride (1-16:0, 2-18:1) + phosphatidylethanolamine (1-18:0, 2-18:1) <=> triglyceride (1-16:0, 2-18:1, 3-18:1) + 1-acylglycerophosphoethanolamine (18:0) | endoplasmic reticulum membrane | 2.3.1.158 | LRO1 | 22345606
PE (1-18:1, 2-18:1) diacylglycerol (1-16:0, 2-18:1) acyltransferase, ER membrane | diglyceride (1-16:0, 2-18:1) + phosphatidylethanolamine (1-18:1, 2-18:1) <=> triglyceride (1-16:0, 2-18:1, 3-18:1) + 1-acylglycerophosphoethanolamine (18:1) | endoplasmic reticulum membrane | 2.3.1.158 | LRO1 | 22345606
PC (1-16:0, 2-18:1) diacylglycerol (1-16:0, 2-18:1) acyltransferase, ER membrane | diglyceride (1-16:0, 2-18:1) + phosphatidylcholine (1-16:0, 2-18:1) <=> triglyceride (1-16:0, 2-18:1, 3-18:1) + 1-acylglycerophosphocholine (16:0) | endoplasmic reticulum membrane | 2.3.1.158 | LRO1 | 22345606
PC (1-16:1, 2-18:1) diacylglycerol (1-16:0, 2-18:1) acyltransferase, ER membrane | diglyceride (1-16:0, 2-18:1) + phosphatidylcholine (1-16:1, 2-18:1) <=> triglyceride (1-16:0, 2-18:1, 3-18:1) + 1-acylglycerophosphocholine (16:1) | endoplasmic reticulum membrane | 2.3.1.158 | LRO1 | 22345606
PC (1-18:0, 2-18:1) diacylglycerol (1-16:0, 2-18:1) acyltransferase, ER membrane | diglyceride (1-16:0, 2-18:1) + phosphatidylcholine (1-18:0, 2-18:1) <=> triglyceride (1-16:0, 2-18:1, 3-18:1) + 1-acylglycerophosphocholine (18:0) | endoplasmic reticulum membrane | 2.3.1.158 | LRO1 | 22345606
PC (1-18:0, 2-16:1) diacylglycerol (1-16:1, 2-18:1) acyltransferase, ER membrane | diglyceride (1-16:1, 2-18:1) + phosphatidylcholine (1-18:0, 2-16:1) <=> triglyceride (1-16:1, 2-18:1, 3-16:1) + 1-acylglycerophosphocholine (18:0) | endoplasmic reticulum membrane | 2.3.1.158 | LRO1 | 22345606
PE (1-16:0, 2-16:1) diacylglycerol (1-16:1, 2-18:1) acyltransferase, ER membrane | diglyceride (1-16:1, 2-18:1) + phosphatidylethanolamine (1-16:0, 2-16:1) <=> triglyceride (1-16:1, 2-18:1, 3-16:1) + 1-acylglycerophosphoethanolamine (16:0) | endoplasmic reticulum membrane | 2.3.1.158 | LRO1 | 22345606

Subsystem: Glycerolipid metabolism